# Cardiolipin Biosynthesis CL(12:0/16:0/20:0/20:1(11Z)) (PW007257)

Organism: Saccharomyces cerevisiae S288C
Source: YMDB

## Reactions of these enzymes among the pathway's metabolites
1. PA(12:0/16:0) + Hydrogen Ion + Cytidine triphosphate => Pyrophosphate + CDP-DG(12:0/16:0); enzyme: Phosphatidate cytidylyltransferase (CDS1), Phosphatidate cytidylyltransferase, mitochondrial (TAM41)
2. CDP-DG(12:0/16:0) + Glycerol 3-phosphate => PGP(16:0/16:0) + Hydrogen Ion + Cytidine monophosphate; enzyme: CDP-diacylglycerol--glycerol-3-phosphate 3-phosphatidyltransferase (PGS1)
3. PGP(16:0/16:0) + water => phosphate + PG(16:0/16:0); enzyme: Phosphatidylglycerophosphatase GEP4, mitochondrial (GEP4)
4. PG(16:0/16:0) + CDP-DG(20:0/20:1(11Z)) => Cytidine monophosphate + Hydrogen Ion + CL(12:0/16:0/20:0/20:1(11Z)); enzyme: Cardiolipin synthase (CRD1)
5. CL(12:0/16:0/20:0/20:1(11Z)) => 1-MLCL(0:0/12:0/16:0/20:0); enzyme: Cld1p (N1P9W4)
6. 2-MLCL(12:0/16:0/20:0/0:0) => CL(12:0/16:0/20:0/20:1(11Z)); enzyme: Taz1p (N1NWI7)

## Proteins
Probable 1-acyl-sn-glycerol-3-phosphate acyltransferase (SLC1, YDL052C, P33333); Glycerol-3-phosphate O-acyltransferase 1 (GPT1, YBL011W, P32784); Glycerol-3-phosphate O-acyltransferase 2 (GPT2, YKR067W, P36148); Lysophospholipid acyltransferase (ALE1, YOR175C, Q08548); CDP-diacylglycerol--glycerol-3-phosphate 3-phosphatidyltransferase (PGS1, YCL004W, P25578); Phosphatidate cytidylyltransferase (CDS1, YBR029C, P38221); Cardiolipin synthase (CRD1, YDL142C, Q07560); Lipase 5 (TGL5, YOR081C, Q12043); Lipase 4 (TGL4, YKR089C, P36165); Phosphatidylglycerophosphatase GEP4, mitochondrial (GEP4, YHR100C, P38812); Taz1p (N1NWI7); Cld1p (N1P9W4); Mitochondrial distribution and morphology protein 35 (MDM35, YKL053C-A, O60200); Mitochondrial distribution and morphology protein 10 (MDM10, YAL010C, P18409); Maintenance of mitochondrial morphology protein 1 (MMM1, YLL006W, P41800); Mitochondrial distribution and morphology protein 34 (MDM34, YGL219C, P53083); Phosphatidate cytidylyltransferase, mitochondrial (TAM41, YGR046W, P53230); Protein UPS1, mitochondrial (UPS1, YLR193C, Q05776); Lysophosphatidic acid:oleoyl-CoA acyltransferase 1 (LOA1, YPR139C, Q06508); Mitochondrial distribution and morphology protein 12 (MDM12, YOL009C, Q92328)

## Metabolites
Coenzyme A; Glycerol 3-phosphate; Pyrophosphate; LPA(16:0/0:0); Cytidine triphosphate; Palmityl-CoA; Dihydroxyacetone phosphate; Cytidine monophosphate; NADPH; NADP; hexadec-2-enoyl-CoA; palmitoyl-CoA; hydron; water; phosphate; PA(12:0/16:0); PA(16:0/16:1(9Z)); CL(12:0/16:0/20:0/20:1(11Z)); 1-MLCL(0:0/12:0/16:0/20:0); 2-MLCL(12:0/16:0/20:0/0:0); CDP-DG(12:0/16:0); CDP-DG(20:0/20:1(11Z)); PGP(16:0/16:0); PG(16:0/16:0); Glycerone phosphate